One subsystem of AGORA2 Enterococcus casseliflavus EC30, a genome-scale metabolic model of Enterococcus casseliflavus EC30, version 2.01: 13 reactions and 18 genes.

1. 5-deoxyadenosine nuclosidase
   5-Deoxyadenosine + H2O → 5-deoxyribose + Adenine  (cytosol)

2. acetylornithine transaminase, EC 2.6.1.11
   N(2)-acetyl-L-ornithine + 2-Oxoglutarate ⇌ 2-acetamido-5-oxopentanoate + L-glutamate  (cytosol)
   Genes: EGAG_RS07560

3. glutamate 5-kinase, EC 2.7.2.11
   ATP + L-glutamate → ADP + L-Glutamate 5-phosphate  (cytosol)
   Genes: EGAG_RS05780

4. Glutamate-5-semialdehyde dehydrogenase, reversible, EC 1.2.1.41
   L-Glutamate 5-phosphate + H+ + NADPH ⇌ L-Glutamate 5-semialdehyde + NADP+ + phosphate  (cytosol)
   Genes: EGAG_RS05775

5. ornithine transacetylase, EC 2.3.1.35
   N(2)-acetyl-L-ornithine + L-glutamate ⇌ N-acetyl-L-glutamate(2-) + Ornithine  (cytosol)
   Genes: EGAG_RS07570

6. acetylglutamate kinase, EC 2.7.2.8
   N-acetyl-L-glutamate(2-) + ATP → N-acetyl-L-gamma-glutamyl phosphate(3-) + ADP  (cytosol)
   Genes: EGAG_RS07575

7. Arginine deiminase, EC 3.5.3.6
   L-arginine + H2O → L-citrulline + Ammonium  (cytosol)
   Genes: EGAG_RS15555 or EGAG_RS12265

8. Carbamate kinase, EC 2.7.2.2
   ATP + CO2 + Ammonium ⇌ ADP + Carbamoyl phosphate + 2 H+  (cytosol)
   Genes: EGAG_RS01275 or EGAG_RS15565 or EGAG_RS01210

9. L-Erythro-4-Hydroxyglutamate:2-Oxoglutarate Aminotransferase, EC 2.6.1.1
   2-Oxoglutarate + erythro-4-hydroxy-L-glutamate(1-) → 4-hydroxy-2-oxoglutarate(2-) + L-glutamate  (cytosol)
   Genes: EGAG_RS12925 or EGAG_RS14025 or EGAG_RS14425

10. 2-dehydro-3-deoxy-phosphogluconate aldolase, EC 4.1.2.14
   4-hydroxy-2-oxoglutarate(2-) ⇌ glyoxylate + Pyruvate  (cytosol)
   Genes: (EGAG_RS10525 or EGAG_RS13880 or EGAG_RS12355) and (EGAG_RS12355 or EGAG_RS13880 or EGAG_RS10525)

11. methylthioadenosine nucleosidase, EC 3.2.2.16
   5-Methylthioadenosine + H2O → 5-Methylthio-D-ribose + Adenine  (cytosol)
   Genes: EGAG_RS09245 and EGAG_RS09245

12. L-ProlineNADP+ 5-oxidoreductase, EC 1.5.1.2
   NADP+ + L-proline ⇌ 1-Pyrroline-5-carboxylate + 2 H+ + NADPH  (cytosol)
   Genes: EGAG_RS07840

13. L-ProlineNAD+ 5-Oxidoreductase, EC 1.5.1.2, 1.5.99.8
   NAD+ + L-proline → 1-Pyrroline-5-carboxylate + 2 H+ + NADH  (cytosol)
   Genes: EGAG_RS07840

Genes: EGAG_RS07575, EGAG_RS07560, EGAG_RS15555, EGAG_RS12265, EGAG_RS01275, EGAG_RS15565, EGAG_RS01210, EGAG_RS10525, EGAG_RS13880, EGAG_RS12355, EGAG_RS12925, EGAG_RS14025, EGAG_RS14425, EGAG_RS05775, EGAG_RS05780, EGAG_RS09245, EGAG_RS07570, EGAG_RS07840

Subsystem: Arginine and proline metabolism